One subsystem of Psimiae_withATPM (gestrellaa/p_simiae_modeling), a genome-scale metabolic model of an organism or community that the file does not name: 8 reactions and 6 genes.
The model file names no subsystems; reactions are grouped by the subsystem or pathway that their identifiers have in BiGG, VMH, KEGG or MetaCyc, so a group may be only a fragment of its pathway.

- ATP + Ala-Ala + UDP-N-acetylmuramoyl-L-alanyl-gamma-D-glutamyl-L-lysine → ADP + Phosphate + H+ + UDPMurAc(oyl-L-Ala-D-gamma-Glu-L-Lys-D-Ala-D-Ala) in the cytosol. UDP-N-acetylmuramoyl-L-alanyl-D-glutamyl-L-lysine:alanyl-D-alanine (EC 6.3.2.10), encoded by psimiae_utrecht_RASTtk.CDS.917.
- Undecaprenylphosphate + UDPMurAc(oyl-L-Ala-D-gamma-Glu-L-Lys-D-Ala-D-Ala) ⇌ UMP + MurAc(oyl-L-Ala-D-gamma-Glu-L-Lys-D-Ala-D-Ala)-diphospho- undecaprenol in the cytosol. UDPMurAc(oyl-L-Ala-D-gamma-Glu-L-Lys-D-Ala-D-Ala):undecaprenyl-phosphate phospho-N-acetylmuramoyl-pentapeptide-transferase (EC 2.7.8.13), encoded by psimiae_utrecht_RASTtk.CDS.918.
- Undecaprenylphosphate + UDP-N-acetylmuramoyl-L-alanyl-D-glutamyl-6-carboxy-L-lysyl-D-alanyl- D-alanine ⇌ UMP + Undecaprenyl-diphospho-N-acetylmuramoyl-L-alanyl-D-glutamyl-meso-2-6-diaminopimeloyl-D-alanyl-D-alanine in the cytosol. UDP-N-acetylmuramoyl-L-alanyl-gamma-D-glutamyl-meso-2,6-diaminopimeloyl-D-alanyl-D-alanine:undecaprenyl-phosphate phospho-N-acetylmuramoyl-pentapeptide-transferase (EC 2.7.8.13), encoded by psimiae_utrecht_RASTtk.CDS.918.
- UDP-N-acetylglucosamine + Undecaprenyl-diphospho-N-acetylmuramoyl-L-alanyl-D-glutamyl-meso-2-6-diaminopimeloyl-D-alanyl-D-alanine ⇌ UDP + Undecaprenyl-diphospho-N-acetylmuramoyl--N-acetylglucosamine-L-ala-D-glu-meso-2-6-diaminopimeloyl-D-ala-D-ala in the cytosol. UDP-N-acetyl-D-glucosamine:undecaprenyl-diphospho-N-acetylmuramoyl-L-alanyl-gamma-D-glutamyl-meso-2,6-diaminopimeloyl-D-alanyl-D-alanine 4-beta-N-acetylglucosaminlytransferase (EC 2.4.1.227), encoded by psimiae_utrecht_RASTtk.CDS.921.
- ATP + NH3 + Undecaprenyl-diphospho-N-acetylmuramoyl--N-acetylglucosamine-L-ala-D-glu-meso-2-6-diaminopimeloyl-D-ala-D-ala → ADP + Phosphate + H+ + Undecaprenyl-diphospho-N-acetylmuramoyl-(N-acetylglucosamine)-L-alanyl-D-glutaminyl-meso-2,6-diaminopimeloyl-D-alanyl-D-alanine in the cytosol. Undecaprenyl-diphospho-N-acetylmuramoyl-(N-acetylglucosamine)- (EC 6.3.1.2), encoded by psimiae_utrecht_RASTtk.CDS.332.
- UDP-N-acetylglucosamine + MurAc(oyl-L-Ala-D-gamma-Glu-L-Lys-D-Ala-D-Ala)-diphospho- undecaprenol ⇌ UDP + Undecaprenyl-diphospho-N-acetylmuramoyl-(N-acetylglucosamine)-L-alanyl-gamma-D-glutamyl-L-lysyl-D-alanyl-D-alanine in the cytosol. UDP-N-acetyl-D-glucosamine:N-acetyl-alpha-D-muramyl(oyl-L-Ala-gamma-D-Glu-L-Lys-D-Ala-D-Ala)-diphosphoundecaprenol 4-beta-N-acetylglucosaminlytransferase (EC 2.4.1.227), encoded by psimiae_utrecht_RASTtk.CDS.921.
- ATP + NH3 + Undecaprenyl-diphospho-N-acetylmuramoyl-(N-acetylglucosamine)-L-alanyl-gamma-D-glutamyl-L-lysyl-D-alanyl-D-alanine → ADP + Phosphate + H+ + Undecaprenyl-diphospho-N-acetylmuramoyl-(N-acetylglucosamine)-L-alanyl-D-isoglutaminyl-L-lysyl-D-alanyl-D-alanine in the cytosol. Undecaprenyl-diphospho-N-acetylmuramoyl-(N-acetylglucosamine)-L-alanyl-gamma-D-glutamyl-L-lysyl-D-alanyl-D-alanine:ammonia ligase (ADP-forming) (EC 6.3.5.-), encoded by psimiae_utrecht_RASTtk.CDS.332.
- H2O + Bactoprenyl diphosphate → Phosphate + 2 H+ + Undecaprenylphosphate in the cytosol. Undecaprenyl-diphosphate phosphohydrolase (EC 3.6.1.27), encoded by psimiae_utrecht_RASTtk.CDS.2204 and psimiae_utrecht_RASTtk.CDS.2597.

Genes: psimiae_utrecht_RASTtk.CDS.921, psimiae_utrecht_RASTtk.CDS.918, psimiae_utrecht_RASTtk.CDS.332, psimiae_utrecht_RASTtk.CDS.917, psimiae_utrecht_RASTtk.CDS.2204, psimiae_utrecht_RASTtk.CDS.2597

Subsystem: Peptidoglycan biosynthesis